Pathway: 2-Oxocarboxylic acid metabolism - Rhizobium tumorigenes
KEGG pathway rtu01210
Organism: Rhizobium tumorigenes (Prokaryotes > Bacteria > Alphaproteobacteria > Rhizobium)
The steps and any description are KEGG's general ones. This genome's genes are matched to them by orthology.
Class: Pathway map

Valine/isoleucine biosynthesis, pyruvate => valine / 2-oxobutanoate => isoleucine (module M00019, complete in this genome):
1. Pyruvate => (S)-2-Acetolactate. (S)-2-Acetolactate + CO2 <=> 2 Pyruvate (R00226, EC 2.2.1.6). Catalysed by acetolactate synthase I/II/III large subunit: PR017_08930, PR017_09395; acetolactate synthase I/III small subunit: ilvN (PR017_08915).
2. (S)-2-Acetolactate <=> 3-Hydroxy-3-methyl-2-oxobutanoic acid (R05071, EC 1.1.1.86). Catalysed by ketol-acid reductoisomerase: ilvC (PR017_08850).
3. 3-Hydroxy-3-methyl-2-oxobutanoic acid => (R)-2,3-Dihydroxy-3-methylbutanoate. (R)-2,3-Dihydroxy-3-methylbutanoate + NADP+ <=> 3-Hydroxy-3-methyl-2-oxobutanoic acid + NADPH + H+ (R04440, EC 1.1.1.86). Catalysed by ketol-acid reductoisomerase: ilvC.
  Alternative to steps 2-3: (S)-2-Acetolactate => (R)-2,3-Dihydroxy-3-methylbutanoate. (R)-2,3-Dihydroxy-3-methylbutanoate + NADP+ <=> (S)-2-Acetolactate + NADPH + H+ (R04439, EC 1.1.1.86). Catalysed by ketol-acid reductoisomerase: ilvC.
4. (R)-2,3-Dihydroxy-3-methylbutanoate => 3-Methyl-2-oxobutanoic acid. (R)-2,3-Dihydroxy-3-methylbutanoate <=> 3-Methyl-2-oxobutanoic acid + H2O (R04441, EC 4.2.1.9). Catalysed by dihydroxy-acid dehydratase: ilvD (PR017_05775).
5. 3-Methyl-2-oxobutanoic acid <=> L-Valine. L-Valine + 2-Oxoglutarate <=> 3-Methyl-2-oxobutanoic acid + L-Glutamate (R01214, EC 2.6.1.42). Catalysed by branched-chain amino acid aminotransferase: PR017_03150, PR017_09720.
6. New starting compound: 2-Oxobutanoate => (S)-2-Aceto-2-hydroxybutanoate. Pyruvate + 2-Oxobutanoate <=> (S)-2-Aceto-2-hydroxybutanoate + CO2 (R08648, EC 2.2.1.6). Catalysed by acetolactate synthase I/II/III large subunit: PR017_08930, PR017_09395; acetolactate synthase I/III small subunit: ilvN.
7. (S)-2-Aceto-2-hydroxybutanoate <=> (R)-3-Hydroxy-3-methyl-2-oxopentanoate (R05069, EC 1.1.1.86). Catalysed by ketol-acid reductoisomerase: ilvC.
8. (R)-3-Hydroxy-3-methyl-2-oxopentanoate => (R)-2,3-Dihydroxy-3-methylpentanoate. (R)-2,3-Dihydroxy-3-methylpentanoate + NADP+ <=> (R)-3-Hydroxy-3-methyl-2-oxopentanoate + NADPH + H+ (R05068, EC 1.1.1.86). Catalysed by ketol-acid reductoisomerase: ilvC.
9. (R)-2,3-Dihydroxy-3-methylpentanoate => (S)-3-Methyl-2-oxopentanoic acid. (R)-2,3-Dihydroxy-3-methylpentanoate <=> (S)-3-Methyl-2-oxopentanoic acid + H2O (R05070, EC 4.2.1.9). Catalysed by dihydroxy-acid dehydratase: ilvD.
10. (S)-3-Methyl-2-oxopentanoic acid <=> L-Isoleucine. L-Isoleucine + 2-Oxoglutarate <=> (S)-3-Methyl-2-oxopentanoic acid + L-Glutamate (R02199, EC 2.6.1.42). Catalysed by branched-chain amino acid aminotransferase: PR017_03150, PR017_09720.

Citrate cycle, first carbon oxidation, oxaloacetate => 2-oxoglutarate (module M00010, complete in this genome):
1. Oxaloacetate + Acetyl-CoA => Citrate. Citrate + CoA <=> Acetyl-CoA + H2O + Oxaloacetate (R00351, EC 2.3.3.1). Catalysed by citrate synthase: gltA (PR017_06225), PR017_06680, PR017_06685.
2. Citrate => Isocitrate. Citrate <=> cis-Aconitate + H2O (R01325, EC 4.2.1.3). Catalysed by aconitate hydratase: acnA (PR017_14585). Then: Isocitrate <=> cis-Aconitate + H2O (R01900, EC 4.2.1.3). Catalysed by aconitate hydratase: acnA. Alternatively: Citrate <=> Isocitrate (R01324, EC 4.2.1.3). Catalysed by aconitate hydratase: acnA.
3. Isocitrate => 2-Oxoglutarate. Isocitrate + NADP+ <=> Oxalosuccinate + NADPH + H+ (R01899, EC 1.1.1.42). Catalysed by isocitrate dehydrogenase: PR017_07615. Then: Oxalosuccinate <=> 2-Oxoglutarate + CO2 (R00268, EC 1.1.1.42). Catalysed by isocitrate dehydrogenase: PR017_07615. Alternatively: Isocitrate + NADP+ <=> 2-Oxoglutarate + CO2 + NADPH + H+ (R00267, EC 1.1.1.42). Catalysed by isocitrate dehydrogenase: PR017_07615.

Ornithine biosynthesis, glutamate => ornithine (module M00028, complete in this genome):
1. L-Glutamate => N-Acetyl-L-glutamate. Acetyl-CoA + L-Glutamate <=> CoA + N-Acetyl-L-glutamate (R00259, EC 2.3.1.1). Catalysed by glutamate N-acetyltransferase / amino-acid N-acetyltransferase: argJ (PR017_13725).
2. N-Acetyl-L-glutamate => N-Acetyl-L-glutamate 5-phosphate. ATP + N-Acetyl-L-glutamate <=> ADP + N-Acetyl-L-glutamate 5-phosphate (R02649, EC 2.7.2.8). Catalysed by acetylglutamate kinase: argB (PR017_00355).
3. N-Acetyl-L-glutamate 5-phosphate => N-Acetyl-L-glutamate 5-semialdehyde. N-Acetyl-L-glutamate 5-semialdehyde + Orthophosphate + NADP+ <=> N-Acetyl-L-glutamate 5-phosphate + NADPH + H+ (R03443, EC 1.2.1.38). Catalysed by N-acetyl-gamma-glutamyl-phosphate reductase: argC (PR017_04810).
4. N-Acetyl-L-glutamate 5-semialdehyde => N-Acetylornithine. N-Acetylornithine + 2-Oxoglutarate <=> N-Acetyl-L-glutamate 5-semialdehyde + L-Glutamate (R02283, EC 2.6.1.11). Catalysed by acetylornithine/N-succinyldiaminopimelate aminotransferase: PR017_00630.
5. N-Acetylornithine => L-Ornithine. N-Acetylornithine + H2O <=> Acetate + L-Ornithine (R00669, EC 3.5.1.16). Catalysed by acetylornithine deacetylase: argE (PR017_28160). Alternatively: N-Acetylornithine + L-Glutamate <=> L-Ornithine + N-Acetyl-L-glutamate (R02282, EC 2.3.1.35). Catalysed by glutamate N-acetyltransferase / amino-acid N-acetyltransferase: argJ.

Leucine biosynthesis, 2-oxoisovalerate => 2-oxoisocaproate (module M00432, complete in this genome):
1. 3-Methyl-2-oxobutanoic acid + Acetyl-CoA => alpha-Isopropylmalate. alpha-Isopropylmalate + CoA <=> Acetyl-CoA + 3-Methyl-2-oxobutanoic acid + H2O (R01213, EC 2.3.3.13). Catalysed by 2-isopropylmalate synthase: cimA (PR017_04150), leuA (PR017_10245).
2. alpha-Isopropylmalate => (2R,3S)-3-Isopropylmalate. alpha-Isopropylmalate <=> 2-Isopropylmaleate + H2O (R03968, EC 4.2.1.33). Catalysed by 3-isopropylmalate/(R)-2-methylmalate dehydratase large subunit: leuC (PR017_14685); 3-isopropylmalate/(R)-2-methylmalate dehydratase small subunit: leuD (PR017_15270). Then: (2R,3S)-3-Isopropylmalate <=> 2-Isopropylmaleate + H2O (R04001, EC 4.2.1.33). Catalysed by 3-isopropylmalate/(R)-2-methylmalate dehydratase large subunit: leuC; 3-isopropylmalate/(R)-2-methylmalate dehydratase small subunit: leuD.
3. (2R,3S)-3-Isopropylmalate => 4-Methyl-2-oxopentanoate. (2R,3S)-3-Isopropylmalate + NAD+ <=> (2S)-2-Isopropyl-3-oxosuccinate + NADH + H+ (R04426, EC 1.1.1.85). Catalysed by 3-isopropylmalate dehydrogenase: leuB (PR017_15520). Then: 4-Methyl-2-oxopentanoate + CO2 <=> (2S)-2-Isopropyl-3-oxosuccinate (R01652). Non-enzymatic.

Isoleucine biosynthesis, pyruvate => 2-oxobutanoate (module M00535, partly present):
1. Pyruvate => (R)-2-Methylmalate. Reaction R07399. No gene is listed for this step.
2. (R)-2-Methylmalate => 2-Methylmaleate. (R)-2-Methylmalate <=> 2-Methylmaleate + H2O (R03896, EC 4.2.1.35). Catalysed by 3-isopropylmalate/(R)-2-methylmalate dehydratase large subunit: leuC; 3-isopropylmalate/(R)-2-methylmalate dehydratase small subunit: leuD.
3. 2-Methylmaleate => D-erythro-3-Methylmalate. 2-Methylmaleate + H2O <=> D-erythro-3-Methylmalate (R03898, EC 4.2.1.35). Catalysed by 3-isopropylmalate/(R)-2-methylmalate dehydratase large subunit: leuC; 3-isopropylmalate/(R)-2-methylmalate dehydratase small subunit: leuD.
4. D-erythro-3-Methylmalate => 2-Oxobutanoate. 2-Oxobutanoate + CO2 + NADH + H+ <=> D-erythro-3-Methylmalate + NAD+ (R00994, EC 1.1.1.85). Catalysed by 3-isopropylmalate dehydrogenase: leuB.

Further reactions:
  L-Aspartate => 4-Phospho-L-aspartate. ATP + L-Aspartate <=> ADP + 4-Phospho-L-aspartate (R00480, EC 2.7.2.4). Catalysed by aspartate kinase: PR017_13635.
  4-Phospho-L-aspartate => L-Aspartate 4-semialdehyde. L-Aspartate 4-semialdehyde + Orthophosphate + NADP+ <=> 4-Phospho-L-aspartate + NADPH + H+ (R02291, EC 1.2.1.11). Catalysed by aspartate-semialdehyde dehydrogenase: PR017_15435.
  Links 2-Oxoglutarate + L-Phenylalanine and L-Glutamate + Phenylpyruvate. L-Phenylalanine + 2-Oxoglutarate <=> Phenylpyruvate + L-Glutamate (R00694, EC 2.6.1.1). Catalysed by aspartate aminotransferase: PR017_09950.
  Links 2-Oxoglutarate + L-Tyrosine and L-Glutamate + 3-(4-Hydroxyphenyl)pyruvate. L-Tyrosine + 2-Oxoglutarate <=> 3-(4-Hydroxyphenyl)pyruvate + L-Glutamate (R00734, EC 2.6.1.1). Catalysed by aspartate aminotransferase: PR017_09950.
  2-Oxoglutarate => Succinyl-CoA. 2-Oxoglutarate + CoA + NAD+ <=> Succinyl-CoA + CO2 + NADH + H+ (R08549, EC 1.2.1.105). Catalysed by 2-oxoglutarate dehydrogenase E1 component: PR017_14300; dihydrolipoyl dehydrogenase: lpdA (PR017_06280), lpdA (PR017_14275); 2-oxoglutarate dehydrogenase E2 component (dihydrolipoamide succinyltransferase): odhB (PR017_14295).
  2-Oxoadipate => Glutaryl-CoA. 2-Oxoadipate + CoA + NAD+ <=> Glutaryl-CoA + CO2 + NADH + H+ (R01933, EC 1.2.1.-). Catalysed by dihydrolipoyl dehydrogenase: lpdA; 2-oxoglutarate dehydrogenase E2 component (dihydrolipoamide succinyltransferase): odhB.
  Pyruvate => Acetyl-CoA. Pyruvate + CoA + NAD+ <=> Acetyl-CoA + CO2 + NADH + H+ (R00209, EC 1.2.1.104). Catalysed by pyruvate dehydrogenase E1 component subunit alpha: pdhA (PR017_06260); pyruvate dehydrogenase E1 component subunit beta: PR017_06265; dihydrolipoyl dehydrogenase: lpdA; pyruvate dehydrogenase E2 component (dihydrolipoyllysine-residue acetyltransferase): PR017_06270.
  3-Methyl-2-oxobutanoic acid => 2-Methylpropanoyl-CoA. 3-Methyl-2-oxobutanoic acid + CoA + NAD+ <=> 2-Methylpropanoyl-CoA + CO2 + NADH + H+ (R01210, EC 1.2.1.25). Catalysed by dihydrolipoyl dehydrogenase: lpdA.
  2-Oxobutanoate <=> (S)-2-Aminobutanoate. (S)-2-Aminobutanoate + 2-Oxoglutarate <=> 2-Oxobutanoate + L-Glutamate (R10991, EC 2.6.1.42). Catalysed by branched-chain amino acid aminotransferase: PR017_03150, PR017_09720.
  (S)-3-Methyl-2-oxopentanoic acid => (S)-2-Methylbutanoyl-CoA. (S)-3-Methyl-2-oxopentanoic acid + CoA + NAD+ <=> (S)-2-Methylbutanoyl-CoA + CO2 + NADH + H+ (R03171, EC 1.2.1.25). Catalysed by dihydrolipoyl dehydrogenase: lpdA.
  Oxaloacetate <=> L-Aspartate. L-Aspartate + 2-Oxoglutarate <=> Oxaloacetate + L-Glutamate (R00355, EC 2.6.1.1). Catalysed by aspartate aminotransferase: PR017_09950.
  alpha-Isopropylmalate => (2R,3S)-3-Isopropylmalate. (2R,3S)-3-Isopropylmalate <=> alpha-Isopropylmalate (R10170, EC 4.2.1.33). Catalysed by 3-isopropylmalate/(R)-2-methylmalate dehydratase large subunit: leuC; 3-isopropylmalate/(R)-2-methylmalate dehydratase small subunit: leuD.
  (2R,3S)-3-Isopropylmalate => 4-Methyl-2-oxopentanoate. (2R,3S)-3-Isopropylmalate + NAD+ <=> 4-Methyl-2-oxopentanoate + CO2 + NADH + H+ (R10052, EC 1.1.1.85). Catalysed by 3-isopropylmalate dehydrogenase: leuB.
  4-Methyl-2-oxopentanoate <=> L-Leucine. L-Leucine + 2-Oxoglutarate <=> 4-Methyl-2-oxopentanoate + L-Glutamate (R01090, EC 2.6.1.42). Catalysed by branched-chain amino acid aminotransferase: PR017_03150, PR017_09720.
  4-Methyl-2-oxopentanoate => 3-Methylbutanoyl-CoA. 4-Methyl-2-oxopentanoate + CoA + NAD+ <=> 3-Methylbutanoyl-CoA + CO2 + NADH + H+ (R01651, EC 1.2.1.25). Catalysed by dihydrolipoyl dehydrogenase: lpdA.
  2-(2'-Methylthio)ethylmalic acid <=> 3-(2'-Methylthio)ethylmalic acid (R08620, EC 4.2.1.170). Catalysed by 3-isopropylmalate/(R)-2-methylmalate dehydratase large subunit: leuC.
  Links 2-Oxo-5-methylthiopentanoic acid and Homomethionine. 2-Oxo-5-methylthiopentanoic acid + L-Amino acid <=> Homomethionine + 2-Oxo acid (R08622, EC 2.6.1.-). Catalysed by branched-chain amino acid aminotransferase: PR017_03150, PR017_09720.
  2-(3'-Methylthio)propylmalic acid <=> 3-(3'-Methylthio)propylmalic acid (R08624, EC 4.2.1.170). Catalysed by 3-isopropylmalate/(R)-2-methylmalate dehydratase large subunit: leuC.
  Links 2-Oxo-6-methylthiohexanoic acid and Dihomomethionine. 2-Oxo-6-methylthiohexanoic acid + L-Amino acid <=> Dihomomethionine + 2-Oxo acid (R08626, EC 2.6.1.-). Catalysed by branched-chain amino acid aminotransferase: PR017_03150, PR017_09720.
  2-(4'-Methylthio)butylmalic acid <=> 3-(4'-Methylthio)butylmalic acid (R08628, EC 4.2.1.170). Catalysed by 3-isopropylmalate/(R)-2-methylmalate dehydratase large subunit: leuC.
  2-(5'-Methylthio)pentylmalic acid <=> 3-(5'-Methylthio)pentylmalic acid (R08634, EC 4.2.1.170). Catalysed by 3-isopropylmalate/(R)-2-methylmalate dehydratase large subunit: leuC.
  2-(6'-Methylthio)hexylmalic acid <=> 3-(6'-Methylthio)hexylmalic acid (R08641, EC 4.2.1.170). Catalysed by 3-isopropylmalate/(R)-2-methylmalate dehydratase large subunit: leuC.
  2-(7'-Methylthio)heptylmalic acid <=> 3-(7'-Methylthio)heptylmalic acid (R08645, EC 4.2.1.170). Catalysed by 3-isopropylmalate/(R)-2-methylmalate dehydratase large subunit: leuC.

Modules complete in this genome:
  Valine/isoleucine biosynthesis, pyruvate => valine / 2-oxobutanoate => isoleucine (M00019)
  Ornithine biosynthesis, glutamate => ornithine (M00028)
  Citrate cycle, first carbon oxidation, oxaloacetate => 2-oxoglutarate (M00010)
  Citrate cycle, second carbon oxidation, 2-oxoglutarate => oxaloacetate (M00011)
  Leucine biosynthesis, 2-oxoisovalerate => 2-oxoisocaproate (M00432)
  Pyruvate oxidation, pyruvate => acetyl-CoA (M00307)
